A KEGG organism pathway
Organism: Salinivibrio kushneri (Prokaryotes > Bacteria > other Gammaproteobacteria > Salinivibrio) (part 1 of 2)
Projected from a reference pathway through KEGG orthologs, so not all of it need apply to this organism.

## Reaction sequence 1
Step 1: beta-D-Glucose 6-phosphate <=> D-Glucono-1,5-lactone 6-phosphate. beta-D-Glucose 6-phosphate + NADP+ <=> D-Glucono-1,5-lactone 6-phosphate + NADPH + H+ (R02736, EC 1.1.1.363, 1.1.1.49). Catalysed by glucose-6-phosphate 1-dehydrogenase: FCN78_13730. Alternatively: beta-D-Glucose 6-phosphate + NAD+ <=> D-Glucono-1,5-lactone 6-phosphate + NADH + H+ (R10907, EC 1.1.1.363). Catalysed by glucose-6-phosphate 1-dehydrogenase: FCN78_13730.
Step 2: D-Glucono-1,5-lactone 6-phosphate <=> 6-Phospho-D-gluconate. D-Glucono-1,5-lactone 6-phosphate + H2O <=> 6-Phospho-D-gluconate (R02035, EC 3.1.1.31). Catalysed by 6-phosphogluconolactonase: pgl (FCN78_13725).
Step 3: 6-Phospho-D-gluconate <=> D-Ribulose 5-phosphate. 6-Phospho-D-gluconate + NADP+ <=> D-Ribulose 5-phosphate + CO2 + NADPH + H+ (R01528, EC 1.1.1.44). Catalysed by 6-phosphogluconate dehydrogenase: gndA (FCN78_00750), gnd (FCN78_13720). Alternatively: 6-Phospho-D-gluconate + NAD+ <=> D-Ribulose 5-phosphate + CO2 + NADH + H+ (R10221, EC 1.1.1.343). Catalysed by 6-phosphogluconate dehydrogenase: gndA, gnd.
Step 4: D-Ribulose 5-phosphate <=> D-Xylulose 5-phosphate (R01529, EC 5.1.3.1). Catalysed by ribulose-phosphate 3-epimerase: FCN78_01275.
Step 5: From the product of step 3: D-Ribulose 5-phosphate <=> D-Ribose 5-phosphate. D-Ribose 5-phosphate <=> D-Ribulose 5-phosphate (R01056, EC 5.3.1.6). Catalysed by ribose 5-phosphate isomerase A: rpiA (FCN78_02620).
Step 6: D-Ribose 5-phosphate + D-Xylulose 5-phosphate <=> Sedoheptulose 7-phosphate + D-Glyceraldehyde 3-phosphate. Sedoheptulose 7-phosphate + D-Glyceraldehyde 3-phosphate <=> D-Ribose 5-phosphate + D-Xylulose 5-phosphate (R01641, EC 2.2.1.1). Catalysed by transketolase: tkt (FCN78_14750).
Step 7: Sedoheptulose 7-phosphate + D-Glyceraldehyde 3-phosphate <=> D-Erythrose 4-phosphate + D-Fructose 6-phosphate (R08575, EC 2.2.1.2). Catalysed by transaldolase: tal (FCN78_14745).
Step 8: D-Erythrose 4-phosphate + D-Xylulose 5-phosphate <=> D-Fructose 6-phosphate + D-Glyceraldehyde 3-phosphate. D-Fructose 6-phosphate + D-Glyceraldehyde 3-phosphate <=> D-Erythrose 4-phosphate + D-Xylulose 5-phosphate (R01067, EC 2.2.1.1). Catalysed by transketolase: tkt.
Step 9: D-Fructose 6-phosphate <=> alpha-D-Glucose 6-phosphate. alpha-D-Glucose 6-phosphate <=> D-Fructose 6-phosphate (R13199, EC 5.3.1.9). Catalysed by glucose-6-phosphate isomerase: FCN78_11685.
Step 10: alpha-D-Glucose 6-phosphate <=> beta-D-Glucose 6-phosphate (R02739, EC 5.1.3.15, 5.3.1.9). Catalysed by glucose-6-phosphate 1-epimerase: FCN78_09260; glucose-6-phosphate isomerase: FCN78_11685.

## Reaction sequence 2
Step 1: L-Aspartate <=> 4-Phospho-L-aspartate. ATP + L-Aspartate <=> ADP + 4-Phospho-L-aspartate (R00480, EC 2.7.2.4). Catalysed by aspartate kinase: lysC (FCN78_01635), FCN78_15320; bifunctional aspartokinase / homoserine dehydrogenase 1: thrA (FCN78_02575); bifunctional aspartokinase / homoserine dehydrogenase 2: FCN78_01150.
Step 2: 4-Phospho-L-aspartate <=> L-Aspartate 4-semialdehyde. L-Aspartate 4-semialdehyde + Orthophosphate + NADP+ <=> 4-Phospho-L-aspartate + NADPH + H+ (R02291, EC 1.2.1.11). Catalysed by aspartate-semialdehyde dehydrogenase: asd (FCN78_09170), FCN78_09520.
Step 3: L-Aspartate 4-semialdehyde <=> L-2,4-Diaminobutanoate. L-Glutamate + L-Aspartate 4-semialdehyde <=> 2-Oxoglutarate + L-2,4-Diaminobutanoate (R06977, EC 2.6.1.76). Catalysed by diaminobutyrate-2-oxoglutarate transaminase: ectB (FCN78_15330); L-2,4-diaminobutyrate transaminase: FCN78_14030.
Step 4: L-2,4-Diaminobutanoate <=> N(gamma)-Acetyldiaminobutyrate. L-2,4-Diaminobutanoate + Acetyl-CoA <=> N(gamma)-Acetyldiaminobutyrate + CoA (R06978, EC 2.3.1.178). Catalysed by L-2,4-diaminobutyric acid acetyltransferase: ectA (FCN78_15335).
Step 5: N(gamma)-Acetyldiaminobutyrate <=> Ectoine. N(gamma)-Acetyldiaminobutyrate <=> H2O + Ectoine (R06979, EC 4.2.1.108). Catalysed by L-ectoine synthase: FCN78_15325.

## Reaction sequence 3 (genes listed for only part of it)
Step 1: Oxaloacetate + Propanoyl-CoA <=> 2-Methylcitrate. 2-Methylcitrate + CoA <=> Propanoyl-CoA + Oxaloacetate + H2O (R00931, EC 2.3.3.5). Catalysed by 2-methylcitrate synthase: prpC (FCN78_05720).
Step 2: 2-Methylcitrate <=> 2-Methyl-trans-aconitate. Reaction R11263. No gene is listed for this step.
Step 3: 2-Methyl-trans-aconitate <=> (Z)-But-2-ene-1,2,3-tricarboxylate. Reaction R11264. No gene is listed for this step.
Alternative to steps 2-3: 2-Methylcitrate <=> (Z)-But-2-ene-1,2,3-tricarboxylate. 2-Methylcitrate <=> (Z)-But-2-ene-1,2,3-tricarboxylate + H2O (R04424, EC 4.2.1.79). Catalysed by 2-methylcitrate dehydratase: FCN78_05725.
Step 4: (Z)-But-2-ene-1,2,3-tricarboxylate <=> (2S,3R)-3-Hydroxybutane-1,2,3-tricarboxylate. (2S,3R)-3-Hydroxybutane-1,2,3-tricarboxylate <=> (Z)-But-2-ene-1,2,3-tricarboxylate + H2O (R04425, EC 4.2.1.99). Catalysed by aconitate hydratase 2 / 2-methylisocitrate dehydratase: acnB (FCN78_02250); aconitate hydratase A / 2-methylisocitrate dehydratase: acnA (FCN78_15130).
Step 5: (2S,3R)-3-Hydroxybutane-1,2,3-tricarboxylate <=> Succinate. (2S,3R)-3-Hydroxybutane-1,2,3-tricarboxylate <=> Pyruvate + Succinate (R00409, EC 4.1.3.30). Catalysed by isocitrate/methylisocitrate lyase: aceA (FCN78_10195); methylisocitrate lyase: prpB (FCN78_05715).
Step 6: Succinate <=> Fumarate. Quinone + Succinate <=> Hydroquinone + Fumarate (R02164, EC 1.3.5.1). Catalysed by succinate dehydrogenase flavoprotein subunit: sdhA (FCN78_04710); succinate dehydrogenase iron-sulfur subunit: FCN78_04715; succinate dehydrogenase cytochrome b subunit: sdhC (FCN78_04700); succinate dehydrogenase membrane anchor subunit: sdhD (FCN78_04705); succinate dehydrogenase flavoprotein subunit: frdA (FCN78_11875); succinate dehydrogenase iron-sulfur subunit: FCN78_11880; succinate dehydrogenase subunit C: frdC (FCN78_11885); succinate dehydrogenase subunit D: frdD (FCN78_11890).
Step 7: Fumarate <=> (S)-Malate. (S)-Malate <=> Fumarate + H2O (R01082, EC 4.2.1.2). Catalysed by fumarate hydratase, class I: FCN78_07355; fumarate hydratase, class II: FCN78_15160.
Step 8: (S)-Malate <=> Oxaloacetate. (S)-Malate + NAD+ <=> Oxaloacetate + NADH + H+ (R00342, EC 1.1.1.37). Catalysed by malate dehydrogenase: mdh (FCN78_11475).

## Reaction sequence 4
Step 1: beta-D-Glucose 6-phosphate <=> D-Glucono-1,5-lactone 6-phosphate. Reaction R02736 (FCN78_13730), as in step 1 of reaction sequence 1.
Step 2: D-Glucono-1,5-lactone 6-phosphate <=> 6-Phospho-D-gluconate. Reaction R02035 (pgl), as in step 2 of reaction sequence 1.
Step 3: 6-Phospho-D-gluconate <=> 2-Dehydro-3-deoxy-6-phospho-D-gluconate. 6-Phospho-D-gluconate <=> 2-Dehydro-3-deoxy-6-phospho-D-gluconate + H2O (R02036, EC 4.2.1.12). Catalysed by phosphogluconate dehydratase: FCN78_14325.
Step 4: 2-Dehydro-3-deoxy-6-phospho-D-gluconate <=> D-Glyceraldehyde 3-phosphate + Pyruvate (R05605, EC 4.1.2.14). Catalysed by 2-dehydro-3-deoxyphosphogluconate aldolase / (4S)-4-hydroxy-2-oxoglutarate aldolase: FCN78_14340.

## Reaction sequence 5
Step 1: Sulfate <=> Adenylyl sulfate. ATP + Sulfate <=> Diphosphate + Adenylyl sulfate (R00529, EC 2.7.7.4). Catalysed by sulfate adenylyltransferase subunit 1: cysN (FCN78_08680), cysN (FCN78_11580); sulfate adenylyltransferase subunit 2: cysD (FCN78_08700), cysD (FCN78_11585).
Step 2: Adenylyl sulfate <=> 3'-Phosphoadenylyl sulfate. ATP + Adenylyl sulfate <=> ADP + 3'-Phosphoadenylyl sulfate (R00509, EC 2.7.1.25). Catalysed by adenylylsulfate kinase: cysC (FCN78_08690), cysC (FCN78_11570).
Step 3: 3'-Phosphoadenylyl sulfate <=> Sulfite. Thioredoxin + 3'-Phosphoadenylyl sulfate <=> Thioredoxin disulfide + Sulfite + Adenosine 3',5'-bisphosphate (R02021, EC 1.8.4.8). Catalysed by phosphoadenosine phosphosulfate reductase: FCN78_11625.
Step 4: Sulfite <=> Hydrogen sulfide. Hydrogen sulfide + 3 NADP+ + 3 H2O <=> Sulfite + 3 NADPH + 3 H+ (R00858, EC 1.8.1.2). Catalysed by sulfite reductase (NADPH) flavoprotein alpha-component: FCN78_11635; sulfite reductase (NADPH) hemoprotein beta-component: cysI (FCN78_11630).

## Reaction sequence 6
Step 1: Ectoine <=> N(alpha)-Acetyl-L-2,4-diaminobutyrate. Ectoine + H2O <=> N(alpha)-Acetyl-L-2,4-diaminobutyrate (R09800, EC 3.5.4.44). Catalysed by ectoine hydrolase: doeA (FCN78_14010).
Step 2: N(alpha)-Acetyl-L-2,4-diaminobutyrate <=> L-2,4-Diaminobutanoate. N(alpha)-Acetyl-L-2,4-diaminobutyrate + H2O <=> L-2,4-Diaminobutanoate + Acetate (R09801, EC 3.5.1.125). Catalysed by N2-acetyl-L-2,4-diaminobutanoate deacetylase: doeB (FCN78_14015).
Step 3: L-2,4-Diaminobutanoate <=> L-Aspartate 4-semialdehyde. Reaction R06977 (ectB, FCN78_14030), as in step 3 of reaction sequence 2.
Step 4: L-Aspartate 4-semialdehyde <=> L-Aspartate. L-Aspartate 4-semialdehyde + NAD+ + H2O <=> L-Aspartate + NADH + H+ (R09805, EC 1.2.1.-). Catalysed by aspartate-semialdehyde dehydrogenase: FCN78_14025.

## Reaction sequence 7
Step 1: Acetyl-CoA <=> Acetyl phosphate. Acetyl-CoA + Orthophosphate <=> CoA + Acetyl phosphate (R00230, EC 2.3.1.8). Catalysed by phosphate acetyltransferase: FCN78_14620; phosphate acetyltransferase: FCN78_04165.
Step 2: Acetyl phosphate <=> Acetate. ATP + Acetate <=> ADP + Acetyl phosphate (R00315, EC 2.7.2.1). Catalysed by acetate kinase: FCN78_04170, FCN78_14200, FCN78_14615.

## Reaction sequence 8 (genes listed for only part of it)
Step 1: CO2 + D-Ribulose 1,5-bisphosphate <=> 3-Phospho-D-glycerate. Reaction R00024. No gene is listed for this step.
Step 2: 3-Phospho-D-glycerate <=> 3-Phospho-D-glyceroyl phosphate. ATP + 3-Phospho-D-glycerate <=> ADP + 3-Phospho-D-glyceroyl phosphate (R01512, EC 2.7.2.3). Catalysed by phosphoglycerate kinase: FCN78_10985.
Step 3: 3-Phospho-D-glyceroyl phosphate <=> D-Glyceraldehyde 3-phosphate. D-Glyceraldehyde 3-phosphate + Orthophosphate + NAD+ <=> 3-Phospho-D-glyceroyl phosphate + NADH + H+ (R01061, EC 1.2.1.12). Catalysed by glyceraldehyde 3-phosphate dehydrogenase (phosphorylating): FCN78_06855, gap (FCN78_09255).
Step 4: D-Glyceraldehyde 3-phosphate <=> Glycerone phosphate (R01015, EC 5.3.1.1). Catalysed by triosephosphate isomerase (TIM): tpiA (FCN78_01060).
Step 5: D-Glyceraldehyde 3-phosphate + Glycerone phosphate <=> D-Fructose 1,6-bisphosphate. D-Fructose 1,6-bisphosphate <=> Glycerone phosphate + D-Glyceraldehyde 3-phosphate (R01068, EC 4.1.2.13). Catalysed by fructose-bisphosphate aldolase, class II: fbaA (FCN78_10980).
Step 6: D-Fructose 1,6-bisphosphate <=> D-Fructose 6-phosphate. D-Fructose 1,6-bisphosphate + H2O <=> D-Fructose 6-phosphate + Orthophosphate (R00762, EC 3.1.3.11). Catalysed by fructose-1,6-bisphosphatase II: glpX (FCN78_01085); fructose-1,6-bisphosphatase I: FCN78_11505.
Step 7: D-Fructose 6-phosphate + D-Glyceraldehyde 3-phosphate <=> D-Erythrose 4-phosphate + D-Xylulose 5-phosphate. Reaction R01067 (tkt), as in step 8 of reaction sequence 1.
Step 8: D-Erythrose 4-phosphate + Glycerone phosphate <=> Sedoheptulose 1,7-bisphosphate. Sedoheptulose 1,7-bisphosphate <=> Glycerone phosphate + D-Erythrose 4-phosphate (R01829, EC 4.1.2.13). Catalysed by fructose-bisphosphate aldolase, class II: fbaA.
Step 9: From the product of step 7: D-Erythrose 4-phosphate + D-Fructose 6-phosphate <=> Sedoheptulose 7-phosphate + D-Glyceraldehyde 3-phosphate. Reaction R08575 (tal), as in step 7 of reaction sequence 1.
Step 10: From the product of step 8: Sedoheptulose 1,7-bisphosphate <=> Sedoheptulose 7-phosphate. Reaction R01845. No gene is listed for this step.
Step 11: Sedoheptulose 7-phosphate + D-Glyceraldehyde 3-phosphate <=> D-Ribose 5-phosphate + D-Xylulose 5-phosphate. Reaction R01641 (tkt), as in step 6 of reaction sequence 1.
Step 12: D-Ribose 5-phosphate <=> D-Ribulose 5-phosphate. Reaction R01056 (rpiA), as in step 5 of reaction sequence 1.
Step 13: From the product of step 11: D-Xylulose 5-phosphate <=> D-Ribulose 5-phosphate. Reaction R01529 (FCN78_01275), as in step 4 of reaction sequence 1.
Step 14: D-Ribulose 5-phosphate <=> D-Ribulose 1,5-bisphosphate. ATP + D-Ribulose 5-phosphate <=> ADP + D-Ribulose 1,5-bisphosphate (R01523, EC 2.7.1.19). Catalysed by phosphoribulokinase: FCN78_01330.

## Reaction sequence 9 (genes listed for only part of it)
Step 1: Acetyl-CoA <=> Pyruvate. Reaction R01196 or R10866. No gene is listed for this step.
Step 2: Pyruvate <=> Phosphoenolpyruvate. Reaction R00199 or R00206. No gene is listed for this step.
Step 3: Phosphoenolpyruvate <=> Oxaloacetate. Orthophosphate + Oxaloacetate <=> H2O + Phosphoenolpyruvate + CO2 (R00345, EC 4.1.1.31). Catalysed by phosphoenolpyruvate carboxylase: FCN78_01170.
Step 4: Oxaloacetate <=> (S)-Malate. Reaction R00342 (mdh), as in step 8 of reaction sequence 3.
Step 5: (S)-Malate <=> Fumarate. Reaction R01082 (FCN78_07355, FCN78_15160), as in step 7 of reaction sequence 3.
Step 6: Fumarate <=> Succinate. Reaction R02164 (sdhA, FCN78_04715, sdhC, sdhD, frdA, FCN78_11880, frdC, frdD), as in step 6 of reaction sequence 3.
Step 7: Succinate <=> Succinyl-CoA. ATP + Succinate + CoA <=> ADP + Orthophosphate + Succinyl-CoA (R00405, EC 6.2.1.5). Catalysed by succinyl-CoA synthetase alpha subunit: sucD (FCN78_04735); succinyl-CoA synthetase beta subunit: sucC (FCN78_04730).
Step 8: Succinyl-CoA <=> 2-Oxoglutarate. Reaction R01197. No gene is listed for this step.
Step 9: 2-Oxoglutarate <=> Isocitrate. Isocitrate + NADP+ <=> 2-Oxoglutarate + CO2 + NADPH + H+ (R00267, EC 1.1.1.42). Catalysed by isocitrate dehydrogenase: FCN78_09015.
Step 10: Isocitrate <=> cis-Aconitate. Isocitrate <=> cis-Aconitate + H2O (R01900, EC 4.2.1.3). Catalysed by aconitate hydratase: acnA; aconitate hydratase 2 / 2-methylisocitrate dehydratase: acnB.
Step 11: cis-Aconitate <=> Citrate. Citrate <=> cis-Aconitate + H2O (R01325, EC 4.2.1.3). Catalysed by aconitate hydratase: acnA; aconitate hydratase 2 / 2-methylisocitrate dehydratase: acnB.
Step 12: Citrate <=> (3S)-Citryl-CoA. Reaction R01322. No gene is listed for this step.
Step 13: (3S)-Citryl-CoA <=> Oxaloacetate + Acetyl-CoA. Reaction R00354. No gene is listed for this step.

## Reaction sequence 10 (genes listed for only part of it)
Step 1: Glycine <=> L-Serine. 5,10-Methylenetetrahydrofolate + Glycine + H2O <=> Tetrahydrofolate + L-Serine (R00945, EC 2.1.2.1). Catalysed by glycine hydroxymethyltransferase: FCN78_09990, FCN78_14265.
Step 2: L-Serine <=> Hydroxypyruvate. L-Serine + Glyoxylate <=> Hydroxypyruvate + Glycine (R00588, EC 2.6.1.45). Catalysed by alanine-glyoxylate transaminase / serine-glyoxylate transaminase / serine-pyruvate transaminase: FCN78_01640.
Step 3: Hydroxypyruvate <=> D-Glycerate. D-Glycerate + NAD+ <=> Hydroxypyruvate + NADH + H+ (R01388, EC 1.1.1.29). Catalysed by glycerate dehydrogenase: FCN78_11400.
Step 4: D-Glycerate <=> 2-Phospho-D-glycerate. D-Glycerate + ATP <=> 2-Phospho-D-glycerate + ADP (R08572, EC 2.7.1.165). Catalysed by glycerate 2-kinase: FCN78_02255.
Step 5: 2-Phospho-D-glycerate <=> Phosphoenolpyruvate. 2-Phospho-D-glycerate <=> Phosphoenolpyruvate + H2O (R00658, EC 4.2.1.11). Catalysed by enolase 1/2/3: FCN78_02785.
Step 6: Phosphoenolpyruvate <=> Oxaloacetate. Reaction R00345 (FCN78_01170), as in step 3 of reaction sequence 9.
Step 7: Oxaloacetate <=> (S)-Malate. Reaction R00342 (mdh), as in step 8 of reaction sequence 3.
Step 8: (S)-Malate <=> L-Malyl-CoA. Reaction R01256. No gene is listed for this step.
Step 9: L-Malyl-CoA <=> Glyoxylate. Reaction R00473. No gene is listed for this step.
Step 10: Glyoxylate <=> Glycine. Reaction R00588 (FCN78_01640), as in step 2 of reaction sequence 10.

## Further reactions
Acetyl-CoA <=> Malonyl-CoA. ATP + Acetyl-CoA + HCO3- <=> ADP + Orthophosphate + Malonyl-CoA (R00742, EC 6.4.1.2). Catalysed by acetyl-CoA carboxylase, biotin carboxylase subunit: accC (FCN78_12140); acetyl-CoA carboxylase carboxyl transferase subunit alpha: accA (FCN78_03330); acetyl-CoA carboxylase carboxyl transferase subunit beta: FCN78_09505; acetyl-CoA carboxylase biotin carboxyl carrier protein: FCN78_12135.
3-Hydroxypropionyl-CoA <=> Propenoyl-CoA. 3-Hydroxypropionyl-CoA <=> Propenoyl-CoA + H2O (R03045, EC 4.2.1.17). Catalysed by 3-hydroxyacyl-CoA dehydrogenase / enoyl-CoA hydratase / 3-hydroxybutyryl-CoA epimerase: fadJ (FCN78_09575); 3-hydroxyacyl-CoA dehydrogenase / enoyl-CoA hydratase / 3-hydroxybutyryl-CoA epimerase / enoyl-CoA isomerase: fadB (FCN78_00075).
Propenoyl-CoA <=> Propanoyl-CoA. Propanoyl-CoA + NADP+ <=> Propenoyl-CoA + NADPH + H+ (R00919, EC 1.3.1.-). Catalysed by acrylyl-CoA reductase (NADPH): FCN78_00065.
Crotonoyl-CoA <=> (S)-3-Hydroxybutanoyl-CoA. (S)-3-Hydroxybutanoyl-CoA <=> Crotonoyl-CoA + H2O (R03026, EC 4.2.1.17). Catalysed by 3-hydroxyacyl-CoA dehydrogenase / enoyl-CoA hydratase / 3-hydroxybutyryl-CoA epimerase: fadJ; 3-hydroxyacyl-CoA dehydrogenase / enoyl-CoA hydratase / 3-hydroxybutyryl-CoA epimerase / enoyl-CoA isomerase: fadB.
(S)-3-Hydroxybutanoyl-CoA <=> Acetoacetyl-CoA. (S)-3-Hydroxybutanoyl-CoA + NAD+ <=> Acetoacetyl-CoA + NADH + H+ (R01975, EC 1.1.1.35). Catalysed by 3-hydroxyacyl-CoA dehydrogenase / enoyl-CoA hydratase / 3-hydroxybutyryl-CoA epimerase: fadJ; 3-hydroxyacyl-CoA dehydrogenase / enoyl-CoA hydratase / 3-hydroxybutyryl-CoA epimerase / enoyl-CoA isomerase: fadB.
Acetoacetyl-CoA <=> Acetyl-CoA. 2 Acetyl-CoA <=> CoA + Acetoacetyl-CoA (R00238, EC 2.3.1.16, 2.3.1.9). Catalysed by acetyl-CoA C-acetyltransferase: FCN78_03130; acetyl-CoA acyltransferase: fadA (FCN78_00070), fadI (FCN78_09580).
Acetaldehyde <=> Acetyl-CoA. Acetaldehyde + CoA + NAD+ <=> Acetyl-CoA + NADH + H+ (R00228, EC 1.2.1.10). Catalysed by acetaldehyde dehydrogenase / alcohol dehydrogenase: adhE (FCN78_08890).
Acetoacetyl-CoA <=> (R)-3-Hydroxybutanoyl-CoA. (R)-3-Hydroxybutanoyl-CoA + NADP+ <=> Acetoacetyl-CoA + NADPH + H+ (R01977, EC 1.1.1.36). Catalysed by acetoacetyl-CoA reductase: FCN78_03135.
Oxaloacetate + Acetyl-CoA <=> Citrate. Citrate + CoA <=> Acetyl-CoA + H2O + Oxaloacetate (R00351, EC 2.3.3.1, 2.3.3.5). Catalysed by citrate synthase: FCN78_04695; 2-methylcitrate synthase: prpC.
Isocitrate <=> Oxalosuccinate. Isocitrate + NADP+ <=> Oxalosuccinate + NADPH + H+ (R01899, EC 1.1.1.42). Catalysed by isocitrate dehydrogenase: FCN78_09015.
Oxalosuccinate <=> 2-Oxoglutarate. Oxalosuccinate <=> 2-Oxoglutarate + CO2 (R00268, EC 1.1.1.42). Catalysed by isocitrate dehydrogenase: FCN78_09015.
2-Oxoglutarate <=> L-Glutamate. L-Glutamate + NADP+ + H2O <=> 2-Oxoglutarate + Ammonia + NADPH + H+ (R00248, EC 1.4.1.13). Catalysed by glutamate synthase (NADPH) large chain: gltB (FCN78_02535); glutamate synthase (NADPH) small chain: FCN78_02530.
5-Oxopentanoate <=> Glutarate. 5-Oxopentanoate + NAD+ + H2O <=> Glutarate + NADH + H+ (R02401, EC 1.2.1.20). Catalysed by succinate-semialdehyde dehydrogenase / glutarate-semialdehyde dehydrogenase: FCN78_07470.
(S)-2-Hydroxyglutarate <=> 2-Oxoglutarate. (S)-2-Hydroxyglutarate + Quinone <=> 2-Oxoglutarate + Hydroquinone (R12217, EC 1.1.5.13). Catalysed by (S)-2-hydroxyglutarate dehydrogenase: lhgO (FCN78_05935).
L-Lysine <=> D-Lysine (R00460, EC 5.1.1.10). Catalysed by amino-acid racemase: alr (FCN78_11620).
D-Lysine <=> 6-Amino-2-oxohexanoate (R13034). Catalysed by D-lysine oxidase: FCN78_06005.
(R)-2-Hydroxyglutarate <=> 2-Oxoglutarate (R13036, EC 1.1.-.-). Catalysed by (R)-2-hydroxyglutarate dehydrogenase: FCN78_07645.
5-Carboxy-2-pentenoyl-CoA <=> (3S)-3-Hydroxyadipyl-CoA. 5-Carboxy-2-pentenoyl-CoA + H2O <=> (3S)-3-Hydroxyadipyl-CoA (R06942, EC 4.2.1.17). Catalysed by 3-hydroxyacyl-CoA dehydrogenase / enoyl-CoA hydratase / 3-hydroxybutyryl-CoA epimerase: fadJ; 3-hydroxyacyl-CoA dehydrogenase / enoyl-CoA hydratase / 3-hydroxybutyryl-CoA epimerase / enoyl-CoA isomerase: fadB.
(3S)-3-Hydroxyadipyl-CoA <=> 3-Oxoadipyl-CoA. (3S)-3-Hydroxyadipyl-CoA + NAD+ <=> 3-Oxoadipyl-CoA + NADH + H+ (R06941, EC 1.1.1.35). Catalysed by 3-hydroxyacyl-CoA dehydrogenase / enoyl-CoA hydratase / 3-hydroxybutyryl-CoA epimerase: fadJ; 3-hydroxyacyl-CoA dehydrogenase / enoyl-CoA hydratase / 3-hydroxybutyryl-CoA epimerase / enoyl-CoA isomerase: fadB.
3-Oxoadipyl-CoA <=> Succinyl-CoA. Succinyl-CoA + Acetyl-CoA <=> CoA + 3-Oxoadipyl-CoA (R00829, EC 2.3.1.16). Catalysed by acetyl-CoA acyltransferase: fadA, fadI.
Acetate <=> Acetyl-CoA. ATP + Acetate + CoA <=> AMP + Diphosphate + Acetyl-CoA (R00235, EC 6.2.1.1). Catalysed by acetyl-CoA synthetase: acs (FCN78_12125).
Formate + Tetrahydrofolate <=> 10-Formyltetrahydrofolate. Tetrahydrofolate + Formate + ATP <=> ADP + Orthophosphate + 10-Formyltetrahydrofolate (R00943, EC 6.3.4.3). Catalysed by formate--tetrahydrofolate ligase: FCN78_06365.
10-Formyltetrahydrofolate <=> 5,10-Methenyltetrahydrofolate. 5,10-Methenyltetrahydrofolate + H2O <=> 10-Formyltetrahydrofolate + H+ (R01655, EC 3.5.4.9). Catalysed by methylenetetrahydrofolate dehydrogenase (NADP+) / methenyltetrahydrofolate cyclohydrolase: folD (FCN78_09455).
5,10-Methenyltetrahydrofolate <=> 5,10-Methylenetetrahydrofolate. 5,10-Methylenetetrahydrofolate + NADP+ <=> 5,10-Methenyltetrahydrofolate + NADPH (R01220, EC 1.5.1.5). Catalysed by methylenetetrahydrofolate dehydrogenase (NADP+) / methenyltetrahydrofolate cyclohydrolase: folD.
5,10-Methylenetetrahydrofolate <=> 5-Methyltetrahydrofolate. 5-Methyltetrahydrofolate + NAD+ <=> 5,10-Methylenetetrahydrofolate + NADH + H+ (R07168, EC 1.5.1.54). Catalysed by methylenetetrahydrofolate reductase (NADH): metF (FCN78_01155).
(2R)-3-Sulfolactate <=> 3-Sulfopyruvate. (2R)-3-Sulfolactate + NAD+ <=> 3-Sulfopyruvate + NADH + H+ (R07136, EC 1.1.1.37). Catalysed by malate dehydrogenase: mdh.
5-Carboxymethyl-2-hydroxymuconate <=> 5-Carboxy-2-oxohept-3-enedioate (R04379, EC 5.3.3.10). Catalysed by 5-carboxymethyl-2-hydroxymuconate isomerase: FCN78_01065.
D-Fructose 6-phosphate <=> D-Fructose 1,6-bisphosphate. ATP + D-Fructose 6-phosphate <=> ADP + D-Fructose 1,6-bisphosphate (R00756, EC 2.7.1.11). Catalysed by 6-phosphofructokinase 1: pfkA (FCN78_01030).
Oxaloacetate <=> Phosphoenolpyruvate. ATP + Oxaloacetate <=> ADP + Phosphoenolpyruvate + CO2 (R00341, EC 4.1.1.49). Catalysed by phosphoenolpyruvate carboxykinase (ATP): pckA (FCN78_12495).

This pathway is Microbial metabolism in diverse environments - Salinivibrio kushneri.
KEGG pathway sks01120
Class: Pathway map
